One subsystem of AGORA2 Enterococcus faecium E1731, a genome-scale metabolic model of Enterococcus faecium E1731, version 2.01: 4 reactions and 2 genes.

1. Glycochenodeoxycholate hydrolysis by bile salt hydrolase (EC 3.5.1.24)
   glycochenodeoxycholate + H2O -> chenodeoxycholate + Glycine + H+  (extracellular space)
   Genes: 1138913.3.1258.peg or 1138913.3.1327.peg

2. Glycocholate hydrolysis by bile salt hydrolase (EC 3.5.1.24)
   glycocholate + H2O -> Cholate + Glycine + H+  (extracellular space)
   Genes: 1138913.3.1258.peg or 1138913.3.1327.peg

3. Taurochenodeoxycholate hydrolysis by bile salt hydrolase (EC 3.5.1.24, EC 3.5.1.74)
   H2O + taurochenodeoxycholate -> chenodeoxycholate + H+ + Taurine  (extracellular space)
   Genes: 1138913.3.1258.peg or 1138913.3.1327.peg

4. Taurocholate hydrolysis by bile salt hydrolase (EC 3.5.1.24)
   H2O + taurocholate -> Cholate + H+ + Taurine  (extracellular space)
   Genes: 1138913.3.1258.peg or 1138913.3.1327.peg

Subsystem: Bile acid metabolism